One subsystem of ecoli_k12 (kshitijtandon/fisabio-gapseq-workshop), a genome-scale metabolic model of an organism or community that the file does not name: 4 reactions and 2 genes.

reaction | equation | compartment | EC | gene rule | PMID
S-adenosyl-L-methionine carboxy-lyase [(5-deoxy-5-adenosyl)(3-aminopropyl)methylsulfonium-forming] | H+ + S-Adenosyl-L-methionine => CO2 + S-Adenosylmethioninamine | cytosol | 4.1.1.50 | NP_414662.1 | -
S-Adenosylmethioninamine:putrescine 3-aminopropyltransferase | S-Adenosylmethioninamine + Putrescine <=> H+ + 5-Methylthioadenosine + Spermidine | cytosol | 2.5.1.16 | NP_414663.1 | -
S-adenosylmethioninamine:spermidine 3-aminopropyltransferase | S-Adenosylmethioninamine + Spermidine <=> H+ + 5-Methylthioadenosine + Spermine | cytosol | 2.5.1.22 | NP_414663.1 | -
S-adenosylmethioninamine:cadaverine 3-aminopropyltransferase | S-Adenosylmethioninamine + Cadaverine <=> H+ + 5-Methylthioadenosine + Aminopropylcadaverine | cytosol | 2.5.1.16 | NP_414663.1 | -

Genes: NP_414662.1, NP_414663.1

Subsystem: spermidine biosynthesis I